One subsystem of Lactobacillus rhamnosus strain RI-004 (Tjmoutinho/Lactobacillus), a genome-scale metabolic model of Lacticaseibacillus rhamnosus: 3 reactions and 5 genes.
The model file names no subsystems; reactions are grouped by the subsystem or pathway that their identifiers have in BiGG, VMH, KEGG or MetaCyc, so a group may be only a fragment of its pathway.

reaction | equation | compartment | EC | gene rule | PMID
glycerol:NAD+ 2-oxidoreductase | NAD + Glycerol ⇌ NADH + H+ + Glycerone | cytosol | 1.1.1.6 | 47715_._244_._peg_._280 or 47715_._244_._peg_._280 | -
ATP:glycerol 3-phosphotransferase | ATP + Glycerol ⇌ ADP + H+ + Glycerol-3-phosphate | cytosol | 2.7.1.30 | 47715_._244_._peg_._1424 or 47715_._244_._peg_._2735 | -
Glycerol:NAD+ oxidoreductase | NAD + Glycerol ⇌ NADH + H+ + D-Glyceraldehyde | cytosol | 1.1.1.-, 1.1.1.1, 1.1.1.21 | 47715_._244_._peg_._1572 or 47715_._244_._peg_._2867 | -

Genes: 47715_._244_._peg_._280, 47715_._244_._peg_._1424, 47715_._244_._peg_._2735, 47715_._244_._peg_._1572, 47715_._244_._peg_._2867

Subsystem: Glycerolipid metabolism